A KEGG organism pathway
Organism: Zymomonas mobilis subsp. mobilis CP4 = NRRL B-14023 (Prokaryotes > Bacteria > Alphaproteobacteria > Zymomonas)
Derived from the reference map by orthology, which does not show that the pathway is active here.

Reactions:
- epsilon-Caprolactone => 6-Hydroxyhexanoic acid. epsilon-Caprolactone + H2O <=> 6-Hydroxyhexanoic acid (R03751, EC 3.1.1.17). Catalysed by gluconolactonase: gnl (A265_01511).
- 1-Hydroxymethylnaphthalene => 1-Naphthaldehyde. 1-Hydroxymethylnaphthalene + NAD+ <=> 1-Naphthaldehyde + NADH + H+ (R06917, EC 1.1.1.1). Catalysed by S-(hydroxymethyl)glutathione dehydrogenase / alcohol dehydrogenase: A265_01440; alcohol dehydrogenase, propanol-preferring: adhA (A265_00094); alcohol dehydrogenase: adhB (A265_01560).
- (2-Naphthyl)methanol => 2-Naphthaldehyde. (2-Naphthyl)methanol + NAD+ <=> 2-Naphthaldehyde + NADH + H+ (R06927, EC 1.1.1.1). Catalysed by S-(hydroxymethyl)glutathione dehydrogenase / alcohol dehydrogenase: A265_01440; alcohol dehydrogenase, propanol-preferring: adhA; alcohol dehydrogenase: adhB.

Name of this pathway: Degradation of aromatic compounds - Zymomonas mobilis subsp. mobilis CP4 = NRRL B-14023
KEGG pathway zmc01220
Class: Pathway map
